CDP-6-deoxy-D-gulose biosynthesis in an organism or community that the file does not name
Subsystem of MGYG000311580.gff (ParkinsonLab/ChickenGIT_modeling), a genome-scale metabolic model of an organism or community that the file does not name. It holds 5 reactions and 1 gene.

- Glucose-1-phosphate ⇌ D-glucose-6-phosphate in the cytosol. alpha-D-Glucose 1-phosphate 1,6-phosphomutase (EC 5.4.2.2, 2.7.5.1), encoded by MGYG000311580_1_177042_178574. KEGG R08639; MetaNetX MNXR102548.
- Ribose 1-phosphate ⇌ ribose-5-phosphate in the cytosol. D-Ribose 1,5-phosphomutase (EC 5.4.2.2, 2.7.5.1), encoded by MGYG000311580_1_177042_178574. MetaNetX MNXR106810.
- alpha-D-Hexose 1-phosphate ⇌ alpha-D-Hexose 6-phosphate in the cytosol. alpha-D-Hexose 1-phosphate 1,6-phosphomutase (EC 5.4.2.2, 2.7.5.1), encoded by MGYG000311580_1_177042_178574. KEGG R03319; MetaNetX MNXR108091.
- Glucose-1-phosphate ⇌ beta-D-Glucose 6-phosphate in the cytosol. alpha-D-glucose 1,6-phosphomutase (EC 5.4.2.2, 2.7.5.1), encoded by MGYG000311580_1_177042_178574.
- Ribose 1-phosphate ⇌ alpha-D-Ribose 5-phosphate in the cytosol. D-Ribose 1,5-phosphomutase (EC 5.4.2.2, 2.7.5.1), encoded by MGYG000311580_1_177042_178574.